One subsystem of AGORA2 Pseudomonas aeruginosa PADK2 CF510, a genome-scale metabolic model of Pseudomonas aeruginosa PADK2 CF510, version 2.01: 3 reactions and 1 gene.
Reactions are grouped by the subsystem they have in other AGORA2 strains.

- proton + Mg-Protoporphyrin IX 13-monomethyl ester + Nicotinamide adenine dinucleotide phosphate - reduced + O2 → Water + 13(1)-Hydroxy-Mg-protoporphyrin IX 13-monomethyl ester + Nicotinamide adenine dinucleotide phosphate in the cytoplasm. magnesium-protoporphyrin-IX 13-monomethyl ester,NADPH:oxygen oxidoreductase (hydroxylating), encoded by WP_003117769.1.
- proton + 13(1)-Hydroxy-Mg-protoporphyrin IX 13-monomethyl ester + Nicotinamide adenine dinucleotide phosphate - reduced + O2 → 2 Water + Nicotinamide adenine dinucleotide phosphate + 13(1)-Oxo-Mg-protoporphyrin IX 13-monomethyl ester in the cytoplasm. magnesium-protoporphyrin-IX 13-monomethyl ester,NADPH:oxygen oxidoreductase (hydroxylating), encoded by WP_003117769.1.
- proton + Nicotinamide adenine dinucleotide phosphate - reduced + O2 + 13(1)-Oxo-Mg-protoporphyrin IX 13-monomethyl ester → Divinylprotochlorophyllide + 2 Water + Nicotinamide adenine dinucleotide phosphate in the cytoplasm. magnesium-protoporphyrin-IX 13-monomethyl ester,NADPH:oxygen oxidoreductase (hydroxylating), encoded by WP_003117769.1.

Subsystem: Porphyrin and chlorophyll metabolism